# Sulfur cycle - Myroides albus
KEGG pathway mals01320
Organism: Myroides albus (Prokaryotes > Bacteria > Bacteroidota > Myroides)
Projected from a reference pathway through KEGG orthologs, so not all of it need apply to this organism.
Class: Pathway map

Sulfur is one of the six most common chemical elements CHNOPS that constitute living organisms. This map shows a biogeochemical cycle of sulfur compounds and how different microorganisms are responsible for chemical transformations under different environments including atmospheric, hydrospheric and lithospheric environments. Details of chemical reactions and responsible enzymes are shown in map00920 for Sulfur metabolism. Here chemical transformations are represented by KEGG modules, including sulfur reduction from elemental sulfur to hydrogen sulfide by sulfur-reducing bacteria and archaea, sulfide oxidation from hydrogen sulfide to elemental sulfur by sulfur-oxidizing phototrophs, sulfur oxidataion from thiosulfate to sulfate by sulfur-oxidizing chemotrophs, dissimilatory sulfate reduction by sulfate-reducing bacteria and archaea, and assimilatory sulfate reduction by both prokaryotes and eukaryotes excluding animals.

## Reactions
  Hydrogen sulfide => L-Cysteine. O-Acetyl-L-serine + Hydrogen sulfide <=> L-Cysteine + Acetate (R00897, EC 2.5.1.47). Catalysed by cysteine synthase: cysK (NWE55_01250).

## Other genes on the map
  NWE55_08945: DoxX family membrane protein [K05908; EC 1.8.5.2]

## Modules complete in this genome
  Cysteine biosynthesis, serine => cysteine (M00021)
